One subsystem of allComparisonData (diCenzo-GC/Tn-Core), a genome-scale metabolic model of an organism or community that the file does not name: 9 reactions and 8 genes.
The model file names no subsystems; reactions are grouped by the subsystem or pathway that their identifiers have in BiGG, VMH, KEGG or MetaCyc, so a group may be only a fragment of its pathway.

1. GTP cyclohydrolase II, EC 3.5.4.25
   3 H2O + GTP → PPi + Formate + H+ + 2,5-Diamino-6-(5'-phosphoribosylamino)-4-pyrimidineone  (cytosol)
   Genes: smc00008 or UnknownC
   Note: PROTEIN_ASSOCIATION:(RibBA or UnknownC);KEGG_RID:R00425;PROTEIN_CLASS:3.5.4.25;SUPPORT_LEVEL:Experimental but incomplete;REFERENCES:Yang et al 2002; Yurgel et al 2014;Experimental evidence is consistent with RibBA performing this reaction (Yang et al 2002, Yurgel et al 2014).  However, there appears to be another enzyme capable of complementing for the deletion of ribBA as such a mutant is not a riboflavin auxotroph (Yurgel et al 2014).

2. Diaminohydroxyphosphoribosylaminopyrimidine deaminase, EC 3.5.4.26
   H2O + H+ + 2,5-Diamino-6-(5'-phosphoribosylamino)-4-pyrimidineone → NH3 + 5-Amino-6--5-phosphoribosylaminouracil  (cytosol)
   Genes: smc01772
   Note: PROTEIN_ASSOCIATION:RibD;KEGG_RID:R03459;PROTEIN_CLASS:3.5.4.26;SUPPORT_LEVEL:Experimental;REFERENCES:This study

3. 5-amino-6-(5-phosphoribosylamino)uracil reductase, EC 1.1.1.193
   NADP + 5-Amino-6--5-phosphoribitylaminouracil ⇌ NADPH + H+ + 5-Amino-6--5-phosphoribosylaminouracil  (cytosol)
   Genes: smc01772
   Note: PROTEIN_ASSOCIATION:RibD;KEGG_RID:R03458;PROTEIN_CLASS:1.1.1.193;SUPPORT_LEVEL:Experimental;REFERENCES:This study

4. 5-amino-6-(5-phospho-D-ribitylamino)uracil phosphatase, EC 3.1.3.-, 3.1.3.104
   H2O + 5-Amino-6--5-phosphoribitylaminouracil → Phosphate + H+ + 4--1-D-Ribitylamino-5-aminouracil  (cytosol)
   Genes: UnknownC
   Note: PROTEIN_ASSOCIATION:UnknownC;KEGG_RID:R07280;PROTEIN_CLASS:3.1.3.104;SUPPORT_LEVEL:;REFERENCES:;The enzyme performing this reaction in S. meliloti has not been identified to the best of our knowledge

5. 6,7-dimethyl-8-ribityllumazine synthase, EC 2.5.1.78
   4--1-D-Ribitylamino-5-aminouracil + 3-4-dihydroxy-2-butanone4-phosphate ⇌ 2 H2O + Phosphate + H+ + 6-7-Dimethyl-8--1-D-ribityllumazine  (cytosol)
   Genes: smc01609 or smc01777
   Note: PROTEIN_ASSOCIATION:(RibH2 or RibH1);KEGG_RID:R04457;PROTEIN_CLASS:2.5.1.9;SUPPORT_LEVEL:Predicted;REFERENCES:;Neither RibH1 or RibH2 appeared essential for riboflavin biosynthesis in this TnSeq data, and so it is likely both are functional.

6. Riboflavin synthase, EC 2.5.1.9
   2 6-7-Dimethyl-8--1-D-ribityllumazine → Riboflavin + 4--1-D-Ribitylamino-5-aminouracil  (cytosol)
   Genes: smc01773 or UnknownAB
   Note: PROTEIN_ASSOCIATION:(RibE or UnknownAB);KEGG_RID:R00066;PROTEIN_CLASS:2.5.1.9;SUPPORT_LEVEL:Experimental but incomplete;REFERENCES:Yang et al 2002; This study;The ribE gene appear non-essential unless pSymA and pSymB were absent in this TnSeq study.  This is both consistent with RibE having the annotated function, and with an unidentified enzyme on pSymA or pSymB possibly bypassing the need for RibE.

7. Riboflavin kinase, EC 2.7.1.26
   ATP + Riboflavin ⇌ ADP + FMN  (cytosol)
   Genes: smc00909
   Note: PROTEIN_ASSOCIATION:RibF;KEGG_RID:R00549;PROTEIN_CLASS:2.7.1.26;SUPPORT_LEVEL:Experimental;REFERENCES:This study

8. FMN adenylyltransferase, EC 2.7.7.2
   ATP + FMN → PPi + FAD  (cytosol)
   Genes: smc00909
   Note: PROTEIN_ASSOCIATION:RibF;KEGG_RID:R00161;PROTEIN_CLASS:2.7.7.2;SUPPORT_LEVEL:Experimental;REFERENCES:This study

9. 3,4-Dihydroxy-2-butanone 4-phosphate synthase, EC 4.1.99.12
   D-Ribulose5-phosphate → Formate + H+ + 3-4-dihydroxy-2-butanone4-phosphate  (cytosol)
   Genes: smc00008 or UnknownC
   Note: PROTEIN_ASSOCIATION:(RibBA or UnknownC);KEGG_RID:R07281;PROTEIN_CLASS:4.1.99.12;SUPPORT_LEVEL:Experimental but incomplete;REFERENCES:Yang et al 2002; Yurgel et al 2014;Experimental evidence is consistent with RibBA performing this reaction (Yang et al 2002, Yurgel et al 2014).  However,there appears to be another enzyme capable of complementing for the deletion of ribBA as such a mutant is not a riboflavin auxotroph (Yurgel et al 2014).

Genes: smc00008, UnknownC, smc01772, smc01609, smc01777, smc01773, UnknownAB, smc00909

Subsystem: Riboflavin metabolism